One subsystem of Acinetobacter_pittii_TG6411_SEED_model (opencobra/COBRA.papers), a genome-scale metabolic model of Acinetobacter pittii TG6411: 28 reactions and 29 genes.
The model file names no subsystems; reactions are grouped by the subsystem or pathway that their identifiers have in BiGG, VMH, KEGG or MetaCyc, so a group may be only a fragment of its pathway.

reaction | equation | compartment | EC | gene rule | PMID
Dodecanoyl acyl carrier protein malonyl CoA C acyltransferasedecarboxylating oxoacyl and enoyl reducing | NADH + 2 H+ + (2E)-Dodecenoyl-[acp] → NAD + Dodecanoyl-ACP | cytosol_0 | 1.3.1.9, 2.3.1.86 | B801_RS0103810 | -
dodecanoyl acyl carrier protein malonyl acyl carrier protein C acyltransferase decarboxylating | Dodecanoyl-ACP + Malonyl-acyl-carrierprotein- → CO2 + 3-oxotetradecanoyl-acp + ACP | cytosol_0 | 2.3.1.179, 2.3.1.180, 2.3.1.41 | (unknown gene and B801_RS0109075) or B801_RS0112465 or WP_002118029.1 | -
3R 3 Hydroxytetradecanoyl acyl carrier protein NADP plus oxidoreductase | NADP + HMA ⇌ NADPH + 3-oxotetradecanoyl-acp | cytosol_0 | 1.1.1.100, 2.3.1.85, 2.3.1.86 | B801_RS0118940 or B801_RS0111110 or B801_RS0105605 or B801_RS0105860 or B801_RS0110415 or B801_RS0106795 or B801_RS0112255 or B801_RS0113375 or B801_RS0104695 or B801_RS0115755 or B801_RS0106310 or B801_RS0105925 | -
Acyl carrier protein acetyltransferase | CoA + H+ + hexadecanoyl-acp ⇌ Palmitoyl-CoA + ACP | cytosol_0 | - | WP_017399798.1 or B801_RS0106095 or B801_RS0112250 | -
Malonyl CoA acyl carrier protein S malonyltransferase | H+ + Malonyl-CoA + ACP ⇌ CoA + Malonyl-acyl-carrierprotein- | cytosol_0 | 2.3.1.39, 2.3.1.85, 2.3.1.86 | B801_RS0106095 or WP_017399798.1 or B801_RS0112250 | -
butyryl acyl carrier protein malonyl acyl carrier protein C acyltransferase decarboxylating | Butyryl-ACP + Malonyl-acyl-carrierprotein- → CO2 + 3-Oxohexanoyl-[acp] + ACP | cytosol_0 | 2.3.1.179, 2.3.1.180, 2.3.1.41 | (unknown gene and B801_RS0109075) or B801_RS0112465 or WP_002118029.1 | -
(3R)-3-Hydroxyhexanoyl-[acyl-carrier-protein]:NADP+ oxidoreductase | NADP + D-3-Hydroxyhexanoyl-[acp] ⇌ NADPH + 3-Oxohexanoyl-[acp] | cytosol_0 | 1.1.1.100, 2.3.1.85, 2.3.1.86 | B801_RS0105925 or B801_RS0106310 or B801_RS0115755 or B801_RS0104695 or B801_RS0113375 or B801_RS0110415 or B801_RS0106795 or B801_RS0112255 or B801_RS0118940 or B801_RS0105605 or B801_RS0111110 or B801_RS0105860 | -
fatty-acyl-ACP hydrolase | H2O + Octanoyl-ACP ⇌ H+ + octanoate + ACP | cytosol_0 | 3.1.2.-, 3.1.2.14 | B801_RS0104075 or B801_RS0114460 or WP_000402510.1 or WP_017400075.1 | -
acetyl-CoA:[acyl-carrier-protein] S-acetyltransferase | Acetyl-CoA + ACP ⇌ CoA + Acetyl-ACP | cytosol_0 | 2.3.1.179, 2.3.1.180, 2.3.1.38 | (B801_RS0109075 and unknown gene) or WP_002118029.1 | -
Acyl acyl carrier protein malonyl acyl carrier protein C acyltransferase decarboxylating | Malonyl-acyl-carrierprotein- + Acetyl-ACP → CO2 + Acetoacetyl-ACP + ACP | cytosol_0 | 2.3.1.179, 2.3.1.180, 2.3.1.41 | (unknown gene and B801_RS0109075) or B801_RS0112465 or WP_002118029.1 | -
(3R)-3-Hydroxybutanoyl-[acyl-carrier protein]:NADP+ oxidoreductase | NADP + (R)-3-Hydroxybutanoyl-[acyl-carrier protein] ⇌ NADPH + Acetoacetyl-ACP | cytosol_0 | 1.1.1.100, 2.3.1.85, 2.3.1.86 | B801_RS0106795 or B801_RS0112255 or B801_RS0110415 or B801_RS0105860 or B801_RS0111110 or B801_RS0118940 or B801_RS0105605 or B801_RS0106310 or B801_RS0115755 or B801_RS0105925 or B801_RS0104695 or B801_RS0113375 | -
fatty-acyl-ACP hydrolase | H2O + Decanoyl-ACP ⇌ H+ + Decanoate + ACP | cytosol_0 | 3.1.2.-, 3.1.2.14 | WP_017400075.1 or WP_000402510.1 or B801_RS0104075 or B801_RS0114460 | -
hexanoyl acyl carrier protein malonyl acyl carrier protein C acyltransferase decarboxylating | H+ + Hexanoyl-ACP + Malonyl-acyl-carrierprotein- → CO2 + 3-oxooctanoyl-acp + ACP | cytosol_0 | 2.3.1.179, 2.3.1.180, 2.3.1.41 | (unknown gene and B801_RS0109075) or B801_RS0112465 or WP_002118029.1 | -
(3R)-3-Hydroxyoctanoyl-[acyl-carrier-protein]:NADP+ oxidoreductase | NADP + (R)-3-Hydroxyoctanoyl-[acyl-carrier protein] ⇌ NADPH + H+ + 3-oxooctanoyl-acp | cytosol_0 | 1.1.1.100, 2.3.1.85, 2.3.1.86 | B801_RS0110415 or B801_RS0106795 or B801_RS0112255 or B801_RS0105605 or B801_RS0118940 or B801_RS0111110 or B801_RS0105860 or B801_RS0106310 or B801_RS0115755 or B801_RS0105925 or B801_RS0113375 or B801_RS0104695 | -
Decanoyl acyl carrier protein malonyl acyl carrier protein C acyltransferase decarboxylating | Decanoyl-ACP + Malonyl-acyl-carrierprotein- → CO2 + 3-oxododecanoyl-acp + ACP | cytosol_0 | 2.3.1.179, 2.3.1.180, 2.3.1.41 | (unknown gene and B801_RS0109075) or B801_RS0112465 or WP_002118029.1 | -
(3R)-3-Hydroxydodecanoyl-[acyl-carrier-protein]:NADP+ oxidoreductase | NADP + D-3-Hydroxydodecanoyl-[acp] ⇌ NADPH + 3-oxododecanoyl-acp | cytosol_0 | 1.1.1.100, 2.3.1.85, 2.3.1.86 | B801_RS0105860 or B801_RS0111110 or B801_RS0118940 or B801_RS0105605 or B801_RS0106795 or B801_RS0112255 or B801_RS0110415 or B801_RS0104695 or B801_RS0113375 or B801_RS0105925 or B801_RS0106310 or B801_RS0115755 | -
Tetradecanoyl acyl carrier protein malonyl acyl carrier protein C acyltransferase decarboxylating | Myristoyl-ACP + Malonyl-acyl-carrierprotein- → CO2 + 3-oxohexadecanoyl-acp + ACP | cytosol_0 | 2.3.1.179, 2.3.1.180, 2.3.1.41 | (B801_RS0109075 and unknown gene) or B801_RS0112465 or WP_002118029.1 | -
(3R)-3-Hydroxypalmitoyl-[acyl-carrier-protein]:NADP+ oxidoreductase | NADP + R-3-hydroxypalmitoyl-acyl-carrierprotein- ⇌ NADPH + 3-oxohexadecanoyl-acp | cytosol_0 | 1.1.1.100, 2.3.1.85, 2.3.1.86 | B801_RS0105860 or B801_RS0118940 or B801_RS0111110 or B801_RS0105605 or B801_RS0112255 or B801_RS0106795 or B801_RS0110415 or B801_RS0104695 or B801_RS0113375 or B801_RS0105925 or B801_RS0106310 or B801_RS0115755 | -
Octanoyl acyl carrier protein malonyl acyl carrier protein C acyltransferase decarboxylating | Octanoyl-ACP + Malonyl-acyl-carrierprotein- → CO2 + 3-oxodecanoyl-acp + ACP | cytosol_0 | 2.3.1.179, 2.3.1.180, 2.3.1.41 | (B801_RS0109075 and unknown gene) or B801_RS0112465 or WP_002118029.1 | -
(3R)-3-Hydroxydecanoyl-[acyl-carrier-protein]:NADP+ oxidoreductase | NADP + (R)-3-Hydroxydecanoyl-[acyl-carrier protein] ⇌ NADPH + H+ + 3-oxodecanoyl-acp | cytosol_0 | 1.1.1.100, 2.3.1.85, 2.3.1.86 | B801_RS0105860 or B801_RS0118940 or B801_RS0105605 or B801_RS0111110 or B801_RS0106795 or B801_RS0112255 or B801_RS0110415 or B801_RS0104695 or B801_RS0113375 or B801_RS0105925 or B801_RS0115755 or B801_RS0106310 | -
Decanoyl acyl carrier protein malonyl CoA C acyltransferasedecarboxylating oxoacyl and enoyl reducing | NADH + 2 H+ + (2E)-Decenoyl-[acp] → NAD + Decanoyl-ACP | cytosol_0 | 1.3.1.9, 2.3.1.86 | B801_RS0103810 | -
Butyryl acyl carrier protein malonyl CoA C acyltransferasedecarboxylating oxoacyl and enoyl reducing | NADH + 2 H+ + But-2-enoyl-[acyl-carrier protein] → NAD + Butyryl-ACP | cytosol_0 | 1.3.1.9, 2.3.1.86 | B801_RS0103810 | -
rxn07579 | NADH + H+ + (2E)-Octadecenoyl-[acp] ⇌ NAD + Stearoyl-[acyl-carrier protein] | cytosol_0 | 1.3.1.-, 1.3.1.9 | B801_RS0103810 | -
Octanoyl acyl carrier protein malonyl CoA C acyltransferasedecarboxylating oxoacyl and enoyl reducing | NADH + H+ + (2E)-Octenoyl-[acp] → NAD + Octanoyl-ACP | cytosol_0 | 1.3.1.9, 2.3.1.86 | B801_RS0103810 | -
Palmitate:CoA ligase (AMP-forming) | ATP + CoA + Palmitate → PPi + AMP + H+ + Palmitoyl-CoA | cytosol_0 | 6.2.1.3 | B801_RS0114980 or B801_RS0106385 or B801_RS0103225 or WP_002121274.1 or B801_RS0111575 or B801_RS0111590 | -
Hexadecanoyl acyl carrier protein malonyl CoA C acyltransferasedecarboxylating oxoacyl and enoyl reducing | NADH + H+ + (2E)-Hexadecenoyl-[acp] → NAD + hexadecanoyl-acp | cytosol_0 | 1.3.1.9, 2.3.1.86 | B801_RS0103810 | -
Tetradecanoyl acyl carrier protein malonyl CoA C acyltransferasedecarboxylating oxoacyl and enoyl reducing | NADH + 2 H+ + (2E)-Tetradecenoyl-[acp] → NAD + Myristoyl-ACP | cytosol_0 | 1.3.1.9, 2.3.1.86 | B801_RS0103810 | -
Hexanoyl acyl carrier protein malonyl CoA C acyltransferasedecarboxylating oxoacyl and enoyl reducing | NADH + H+ + (2E)-Hexenoyl-[acp] → NAD + Hexanoyl-ACP | cytosol_0 | 1.3.1.9, 2.3.1.86 | B801_RS0103810 | -

Genes: B801_RS0109075, B801_RS0112465, WP_002118029.1, B801_RS0103810, WP_017399798.1, B801_RS0106095, B801_RS0112250, B801_RS0105860, B801_RS0118940, B801_RS0111110, B801_RS0105605, B801_RS0112255, B801_RS0106795, B801_RS0110415, B801_RS0104695, B801_RS0113375, B801_RS0105925, B801_RS0106310, B801_RS0115755, B801_RS0104075, B801_RS0114460, WP_000402510.1, WP_017400075.1, B801_RS0114980, B801_RS0106385, B801_RS0103225, WP_002121274.1, B801_RS0111575, B801_RS0111590

Subsystem: Fatty acid biosynthesis